One subsystem of AGORA2 Staphylococcus aureus M0200, a genome-scale metabolic model of Staphylococcus aureus M0200, version 2.01: 12 reactions and 9 genes.

1. 4-amino-5-hydroxymethyl-2-methylpyrimidine synthetase
   5-amino-1-(5-phospho-D-ribosyl)imidazole + Water -> 4-Amino-5-hydroxymethyl-2-methylpyrimidine + glycolaldehyde + 0.5 O2 + hydrogenphosphate  (cytosol)
   MetaNetX MNXR80464

2. hydroxymethylpyrimidine kinase (ATP), EC 2.7.1.49
   4-Amino-5-hydroxymethyl-2-methylpyrimidine + ATP -> 4-Amino-2-methyl-5-phosphomethylpyrimidine + ADP + proton  (cytosol)
   Genes: UGC_RS04325
   MetaNetX MNXR2985

3. phosphomethylpyrimidine kinase, EC 2.7.4.7
   4-Amino-2-methyl-5-phosphomethylpyrimidine + ATP -> 2-Methyl-4-amino-5-hydroxymethylpyrimidine diphosphate + ADP  (cytosol)
   Genes: 1158514.3.1650_18.peg
   MetaNetX MNXR69768

4. thiamine-phosphate diphosphorylase, EC 2.5.1.3
   2-Methyl-4-amino-5-hydroxymethylpyrimidine diphosphate + 4-Methyl-5-(2-phosphoethyl)-thiazole + proton -> Diphosphate + Thiamin monophosphate  (cytosol)
   Genes: UGC_RS04315
   MetaNetX MNXR55960

5. Thiamin Phosphatase, EC 3.1.3.1, 3.1.3.100, 3.1.3.2
   Water + Thiamin monophosphate -> hydrogenphosphate + Thiamin  (cytosol)
   KEGG R02135; MetaNetX MNXR104823

6. Thiamin Pyrophosphokinase (Ec 2.7.6.2)
   ATP + Thiamin -> AMP + proton + Thiamine diphosphate  (cytosol)
   Genes: UGC_RS13465
   KEGG R00619; MetaNetX MNXR104886

7. thiaminase, EC 3.5.99.2
   Water + Thiamin -> 4-Amino-5-hydroxymethyl-2-methylpyrimidine + 4-Methyl-5-(2-hydroxyethyl)-thiazole + proton  (cytosol)
   Genes: UGC_RS04330
   MetaNetX MNXR5106

8. hydroxyethylthiazole kinase, EC 2.7.1.50
   4-Methyl-5-(2-hydroxyethyl)-thiazole + ATP -> 4-Methyl-5-(2-phosphoethyl)-thiazole + ADP + proton  (cytosol)
   Genes: UGC_RS04320
   MetaNetX MNXR2946

9. Thiamine-phosphate diphosphorylase
   2-Methyl-4-amino-5-hydroxymethylpyrimidine diphosphate + 4-Methyl-5-[2-(phosphonooxy)ethyl]-1,3-thiazole-2-carboxylate + 2 proton <-> Carbon dioxide + Diphosphate + Thiamin monophosphate  (cytosol)
   Genes: 1158514.3.1648_5.peg

10. 4-amino-2-methyl-5-phosphomethylpyrimidine synthetase
   5-amino-1-(5-phospho-D-ribosyl)imidazole + Water + Nicotinamide adenine dinucleotide -> 4-Amino-2-methyl-5-phosphomethylpyrimidine + 2 Formate + 3 proton + Nicotinamide adenine dinucleotide - reduced  (cytosol)
   MetaNetX MNXR68362

11. tRNA uracil 4-sulfurtransferase
   Adenylyl-[ThiS protein] + S-sulfanylcysteine-[IscS protein] + Nicotinamide adenine dinucleotide phosphate - reduced <-> AMP + HS-[IscS protein] + Nicotinamide adenine dinucleotide phosphate + Thiocarboxy-[ThiS protein]  (cytosol)
   Genes: 1158514.3.1284_21.peg

12. thiazole phosphate synthesis
   ATP + L-cysteine + 1-deoxy-D-xylulose 5-phosphate + L-tyrosine -> 4-Hydroxy-benzyl alcohol + 4-Methyl-5-(2-phosphoethyl)-thiazole + L-alanine + AMP + Carbon dioxide + Water + proton + Diphosphate  (cytosol)
   Genes: unknown gene and UGC_RS15720 and unknown genes
   MetaNetX MNXR69971

Subsystem: Thiamine metabolism